Purine metabolism in Lactobacillus parabrevis ATCC 53295 RODS DW
Subsystem of EMBL GEMs Lactobacillus parabrevis ATCC 53295 RODS DW, a genome-scale metabolic model of Lactobacillus parabrevis ATCC 53295 RODS DW. It holds 3 reactions and 3 genes.
The model file names no subsystems; reactions are grouped by the subsystem or pathway that their identifiers have in BiGG, VMH, KEGG or MetaCyc, so a group may be only a fragment of its pathway.

reaction | equation | compartment | EC | gene rule | PMID
Allantoin transport in via proton symport | Allantoin [extracellular space] + H+ [extracellular space] <=> Allantoin [cytosol] + H+ [cytosol] | several | - | allW [WP_020089329_1] | -
Deoxyadenosine kinase | ATP + Deoxyadenosine => ADP + DAMP + H+ | cytosol | 2.7.1.76 | WP_020089218.1 | -
Nucleoside diphosphate kinase  ATPIDP | ATP + IDP => ADP + ITP | cytosol | 2.7.4.6 | WP_020088614.1 | -